filtered-Reactions.tbl (DriesClose/Validation-PaRMMoSaHN): L-arginine biosynthesis III (via N-acetyl-L-citrulline)
Organism: an organism or community that the file does not name
8 reactions and 10 genes.

- H2O + 2 ATP + L-Glutamine + H2CO3 -> 2 H+ + 2 ADP + Phosphate + L-Glutamate + Carbamoylphosphate in the cytosol. hydrogen-carbonate:L-glutamine amido-ligase (ADP-forming, carbamate-phosphorylating) (EC 6.3.5.5, 2.7.2.9), encoded by (KMAKEL_05115 or KMAKEL_12710) and KMAKEL_05120.
- L-Glutamate + Acetyl-CoA -> H+ + CoA + N-Acetyl-L-glutamate in the cytosol. Acetyl-CoA:L-glutamate N-acetyltransferase (EC 2.3.1.1), encoded by KMAKEL_05590.
- ATP + N-Acetyl-L-glutamate <-> ADP + n-acetylglutamyl-phosphate in the cytosol. ATP:N-acetyl-L-glutamate 5-phosphotransferase (EC 2.7.2.8), encoded by KMAKEL_05585.
- Phosphate + NADP + 2-Acetamido-5-oxopentanoate <-> H+ + NADPH + n-acetylglutamyl-phosphate in the cytosol. N-acetyl-L-glutamate-5-semialdehyde:NADP+ 5-oxidoreductase (phosphrylating) (EC 1.2.1.38), encoded by KMAKEL_05595.
- 2-Oxoglutarate + N-Acetylornithine <-> L-Glutamate + 2-Acetamido-5-oxopentanoate in the cytosol. N2-Acetyl-L-ornithine:2-oxoglutarate aminotransferase (EC 2.6.1.11, 2.6.1.69), encoded by KMAKEL_05580 or KMAKEL_13670.
- ATP + L-Aspartate + Citrulline -> 2 H+ + AMP + PPi + L-Argininosuccinate in the cytosol. L-Citrulline:L-aspartate ligase (AMP-forming) (EC 6.3.4.5), encoded by KMAKEL_05600.
- L-Argininosuccinate <-> Fumarate + L-Arginine in the cytosol. 2-(Nomega-L-arginino)succinate arginine-lyase (fumarate-forming) (EC 4.3.2.1), encoded by KMAKEL_01325.
- NH3 + 2 ATP + H2CO3 -> 2 H+ + 2 ADP + Phosphate + Carbamoylphosphate in the cytosol. rxn07456 (EC 6.3.5.5, 2.7.2.9), encoded by (KMAKEL_05115 or KMAKEL_12710) and KMAKEL_05120.